beta-Alanine metabolism in Cellulomonas fimi (strain ATCC 484 / DSM 20113 / JCM 1341 / NBRC 15513 / NCIMB 8980 / NCTC 7547)
Subsystem of Path2Models BMID000000140367, a genome-scale metabolic model of Cellulomonas fimi (strain ATCC 484 / DSM 20113 / JCM 1341 / NBRC 15513 / NCIMB 8980 / NCTC 7547). It holds 7 reactions and 8 genes.
The model assigns no subsystems; reactions are grouped by the KEGG pathway of their KEGG reaction, so a group may be only a fragment of its pathway. Arrows are two-way because the pipeline did not curate directions.

- 3-oxopropanoate + L-glutamate ⇌ beta-alanine zwitterion + 2-oxoglutarate in the intracellular. beta-alanine:2-oxoglutarate aminotransferase (EC 2.6.1.19, 2.6.1.55), encoded by Celf_1462. KEGG R00908.
- H(+) + diphosphate(3-) + AMP + (R)-pantothenate ⇌ beta-alanine zwitterion + ATP + (R)-pantoate in the intracellular. (R)-Pantoate:beta-alanine ligase (AMP-forming) (EC 6.3.2.1), encoded by Celf_0571 or MetaCyc_GJFK_575_MONOMER. KEGG R02473.
- H(+) + L-aspartate(1-) ⇌ CO(2) + beta-alanine zwitterion in the intracellular. L-aspartate 1-carboxy-lyase (beta-alanine-forming) (EC 4.1.1.11, 4.1.1.15), encoded by Celf_0572 or MetaCyc_GJFK_576_MONOMER. KEGG R00489.
- 3-oxopropanoate + L-alanine zwitterion ⇌ beta-alanine zwitterion + pyruvate in the intracellular. L-Alanine:3-oxopropanoate aminotransferase (EC 2.6.1.18), encoded by Celf_1462. KEGG R00907.
- 2 H(+) + H2O + N-carbamoyl-beta-alaninate ⇌ CO(2) + beta-alanine zwitterion + NH4(+) in the intracellular. N-Carbamoyl-beta-alanine amidohydrolase (EC 3.5.1.6), encoded by MetaCyc_GJFK_1472_MONOMER. KEGG R00905.
- H(+) + uracil + NADPH ⇌ NADP(+) + 5,6-dihydrouracil in the intracellular. 5,6-Dihydrouracil:NADP+ oxidoreductase (EC 1.3.1.1, 1.3.1.2), no gene assigned. KEGG R00978.
- H2O + 5,6-dihydrouracil ⇌ H(+) + N-carbamoyl-beta-alaninate in the intracellular. 5,6-Dihydrouracil amidohydrolase (EC 3.5.2.2), encoded by Celf_1456 or MetaCyc_GJFK_1473_MONOMER. KEGG R02269.

Genes: Celf_1456, MetaCyc_GJFK_1473_MONOMER, Celf_1462, Celf_0571, MetaCyc_GJFK_575_MONOMER, Celf_0572, MetaCyc_GJFK_576_MONOMER, MetaCyc_GJFK_1472_MONOMER